Path2Models BMID000000140391: Propanoate metabolism
Organism: Hippea maritima (strain ATCC 700847 / DSM 10411 / MH2)
12 reactions and 21 genes.
The model assigns no subsystems; reactions are grouped by the KEGG pathway of their KEGG reaction, so a group may be only a fragment of its pathway. Arrows are two-way because the pipeline did not curate directions.

reaction | equation | compartment | EC | gene rule | PMID
MNXR341_i: Acetyl-CoA:acetyl-CoA C-acetyltransferase | CoA + acetoacetyl-CoA(4-) ⇌ 2 acetyl-CoA(4-) | intracellular | 2.3.1.16, 2.3.1.9 | Hipma_1411 | -
MNXR358_i: Acetyl-CoA:carbon-dioxide ligase (ADP-forming) | H(+) + malonyl-CoA(5-) + ADP + phosphate ⇌ acetyl-CoA(4-) + ATP + bicarbonate | intracellular | 6.4.1.2 | Hipma_0031 or Hipma_0518 or Hipma_0704 or Hipma_0822 | -
MNXR4384_i: Propanoyl-CoA:carbon-dioxide ligase (ADP-forming) | H(+) + (S)-methylmalonyl-CoA(5-) + ADP + phosphate ⇌ ATP + bicarbonate + propionyl-CoA(4-) | intracellular | 6.4.1.3 | Hipma_0823 | -
MNXR3938_i: propanoyl-CoA:formate C-propanoyltransferase | formate + propionyl-CoA(4-) ⇌ CoA + 2-oxobutanoate | intracellular | 2.3.1.54 | Hipma_0362 | -
MNXR6978_i: 2-oxobutanoate:ferredoxin 2-oxidoreductase (CoA-propanoylating) | 2 H(+) + CO(2) + 2 reduced ferredoxin + propionyl-CoA(4-) ⇌ CoA + 2-oxobutanoate + 2 oxidized ferredoxin | intracellular | 1.2.7.1, 1.2.7.2 | Hipma_0588 or Hipma_0589 or Hipma_0590 or Hipma_0591 or Hipma_0796 or Hipma_0797 or Hipma_0798 | -
MNXR5630_i: Propionyladenylate:CoA propionyltransferase | H(+) + AMP + propionyl-CoA(4-) ⇌ CoA + propanoyl-AMP(1-) | intracellular | 6.2.1.1, 6.2.1.17 | Hipma_0577 or Hipma_1526 | -
MNXR5887_i: ATP:propanoate adenylyltransferase | H(+) + ATP + propionate ⇌ diphosphate(3-) + propanoyl-AMP(1-) | intracellular | 2.8.3.1, 6.2.1.1, 6.2.1.17 | Hipma_0577 or Hipma_1526 | -
MNXR15038_i: Propane-1,3-diol:NAD+ 1-oxidoreductase | H(+) + NADH(2-) + propanal ⇌ propan-1-ol + NAD(+) | intracellular | 1.1.1.1, 1.1.1.202 | MetaCyc_GHVE_819_MONOMER | -
MNXR4958_i: Succinate:CoA ligase (ADP-forming) | ADP + phosphate + succinyl-CoA(5-) ⇌ CoA + succinate(2-) + ATP | intracellular | 6.2.1.4, 6.2.1.5 | Hipma_1409 or Hipma_1410 | -
MNXR55927_i: Succinate:CoA ligase (GDP-forming) | H(+) + CoA + succinate(2-) + GTP ⇌ GDP(2-) + phosphate + succinyl-CoA(5-) | intracellular | 6.2.1.4 | Hipma_1409 or Hipma_1410 | -
MNXR3604_i: (R)-Methylmalonyl-CoA CoA-carbonylmutase | succinyl-CoA(5-) ⇌ (R)-methylmalonyl-CoA(5-) | intracellular | 5.4.99.2 | Hipma_1056 | -
MNXR3601_i: Methylmalonyl-CoA epimerase | (R)-methylmalonyl-CoA(5-) ⇌ (S)-methylmalonyl-CoA(5-) | intracellular | 5.1.99.1 | Hipma_1053 | -